EMBL GEMs Bacillus andreraoultii: Galactose metabolism
Organism: Bacillus andreraoultii
4 reactions and 3 genes.
The model file names no subsystems; reactions are grouped by the subsystem or pathway that their identifiers have in BiGG, VMH, KEGG or MetaCyc, so a group may be only a fragment of its pathway.

1. 6-phospho-beta-galactosidase
   H2O + Lactose-6-phosphate -> D-Glucose + D-Galactose 6-phosphate  (cytosol)
   Genes: WP_033826971.1

2. Galactose-6-phosphate isomerase
   D-Galactose 6-phosphate <-> D-Tagatose 6-phosphate  (cytosol)

3. Galactose 1 phosphate uridylyltransferase, EC 2.7.7.64
   Alpha-D-Galactose 1-phosphate + H+ + UTP <-> Diphosphate + UDPgalactose  (cytosol)
   Genes: WP_075047791.1

4. Raffinose galactohydrolase, EC 3.2.1.22
   H2O + Raffinose -> D-Galactose + Sucrose  (cytosol)
   Genes: WP_033826962.1